Phenylalanine metabolism in Staphylococcus epidermidis NIH08001
Subsystem of AGORA2 Staphylococcus epidermidis NIH08001, a genome-scale metabolic model of Staphylococcus epidermidis NIH08001, version 2.01. It holds 12 reactions and 13 genes.

reaction | equation | compartment | EC | gene rule | PMID
DDPA: 3-deoxy-D-arabino-heptulosonate 7-phosphate synthetase | D-Erythrose 4-phosphate + H2O + Phosphoenolpyruvate → 2-Dehydro-3-deoxy-D-arabino-heptonate 7-phosphate + phosphate | cytosol | 4.1.2.15 | HMPREF1390_RS11260 and unknown genes | -
DHQS: 3-dehydroquinate synthase | 2-Dehydro-3-deoxy-D-arabino-heptonate 7-phosphate → 3-Dehydroquinate + phosphate | cytosol | 4.2.3.4 | HMPREF1390_RS10030 or aroB | -
DHQTi: 3-dehydroquinate dehydratase, irreversible | 3-Dehydroquinate → 3-Dehydroshikimate + H2O | cytosol | 4.2.1.10 | HMPREF1390_RS07410 | -
SHK3Dr: shikimate dehydrogenase | 3-Dehydroshikimate + H+ + NADPH ⇌ NADP+ + Shikimate | cytosol | 1.1.1.25 | HMPREF1390_RS10635 or WP_002469510.1 | -
SHKK: shikimate kinase | ATP + Shikimate → ADP + H+ + Shikimate 5-phosphate | cytosol | 2.7.1.71 | 1155135.3.274_1.peg | -
PSCVT: 3-phosphoshikimate 1-carboxyvinyltransferase | Phosphoenolpyruvate + Shikimate 5-phosphate ⇌ 5-O-(1-Carboxyvinyl)-3-phosphoshikimate + phosphate | cytosol | 2.5.1.19 | 1155135.3.340_6.peg | -
CHORS: chorismate synthase | 5-O-(1-Carboxyvinyl)-3-phosphoshikimate → chorismate + phosphate | cytosol | 4.2.3.5 | 1155135.3.338.peg | -
CHORM: chorismate mutase | chorismate → Prephenate | cytosol | 5.4.99.5 | 1155135.3.91_10.peg | -
LARGNAT: L-arogenate:2-oxoglutarate aminotransferase | L-Arogenate + Oxaloacetate ⇌ L-aspartate + Prephenate | cytosol | 2.6.1.57 | 1155135.3.2157_21.peg | -
PPNDH: prephenate dehydratase | H+ + Prephenate → CO2 + H2O + keto-phenylpyruvate | cytosol | 4.2.1.51 | 1155135.3.2127_13.peg | -
PHEAT: D-Phenylalanine:2-oxoglutarate aminotransferase | 2-Oxoglutarate + D-Phenylalanine ⇌ D-Glutamate + keto-phenylpyruvate | cytosol | - | dat | -
PHETA1: Phenylalanine Transaminase | 2-Oxoglutarate + L-phenylalanine ⇌ L-glutamate + keto-phenylpyruvate | cytosol | 2.6.1.1, 2.6.1.42, 2.6.1.5, 2.6.1.57, 2.6.1.58, 2.6.1.9 | 1155135.3.2157_21.peg | -

Genes: 1155135.3.91_10.peg, 1155135.3.338.peg, HMPREF1390_RS11260, HMPREF1390_RS10030, aroB, HMPREF1390_RS07410, 1155135.3.2157_21.peg, dat, 1155135.3.2127_13.peg, 1155135.3.340_6.peg, HMPREF1390_RS10635, WP_002469510.1, 1155135.3.274_1.peg